# Cardiolipin Biosynthesis CL(i-12:0/13:0/18:0/23:0) (SMP0669550)

Organism: Rattus norvegicus
Category: Metabolite Pathway / Metabolic
Propagated by homology from SMP0227972

## Summary
Cardiolipin (CL) is an important component of the inner mitochondrial membrane where it constitutes about 20% of the total lipid composition. It is essential for the optimal function of numerous enzymes that are involved in mitochondrial energy metabolism (Wikipedia). Cardiolipin biosynthesis occurs mainly in the mitochondria, but there also exists an alternative synthesis route for CDP-diacylglycerol that takes place in the endoplasmic reticulum. This second route may supplement this pathway. All membrane-localized enzymes are coloured dark green in the image. First, dihydroxyacetone phosphate (or glycerone phosphate) from glycolysis is used by the cytosolic enzyme glycerol-3-phosphate dehydrogenase [NAD(+)] to synthesize sn-glycerol 3-phosphate. Second, the mitochondrial outer membrane enzyme glycerol-3-phosphate acyltransferase esterifies an acyl-group to the sn-1 position of sn-glycerol 3-phosphate to form 1-acyl-sn-glycerol 3-phosphate (lysophosphatidic acid or LPA). Third, the enzyme 1-acyl-sn-glycerol-3-phosphate acyltransferase converts LPA into phosphatidic acid (PA or 1,2-diacyl-sn-glycerol 3-phosphate) by esterifying an acyl-group to the sn-2 position of the glycerol backbone. PA is then transferred to the inner mitochondrial membrane to continue cardiolipin synthesis. Fourth, magnesium-dependent phosphatidate cytidylyltransferase catalyzes the conversion of PA into CDP-diacylglycerol. Fifth, CDP-diacylglycerol--glycerol-3-phosphate 3-phosphatidyltransferase synthesizes phosphatidylglycerophosphate (PGP). Sixth, phosphatidylglycerophosphatase and protein-tyrosine phosphatase dephosphorylates PGP to form phosphatidylglycerol (PG). Last, cardiolipin synthase catalyzes the synthesis of cardiolipin by transferring a phosphatidyl group from a second CDP-diacylglycerol to PG. It requires a divalent metal cation cofactor.

## References
PMID 15057822, PMID 22673903, PMID 15489334, PMID 15632090